One subsystem of SRR9220542.asm1 (Gibbons-Lab/2021_microbiome_course_data), a genome-scale metabolic model of an organism or community that the file does not name: 8 reactions and 11 genes.
The model file names no subsystems; reactions are grouped by the subsystem or pathway that their identifiers have in BiGG, VMH, KEGG or MetaCyc, so a group may be only a fragment of its pathway.

- Isocitrate => Glyoxylate + Succinate in the cytosol. Isocitrate lyase (EC 4.1.3.1), encoded by k141_77_13. Rhea 13245, 13246; KEGG R00479; MetaNetX MNXR100789.
- Acetyl-CoA + Glyoxylate + H2O => CoA + H+ + L-Malate in the cytosol. Malate synthase (EC 2.3.3.9), encoded by k141_31_7 or k141_77_14. Rhea 18181, 18182; KEGG R00472; MetaNetX MNXR101347.
- L-Malate + NAD+ => CO2 + NADH + Pyruvate in the cytosol. Malic enzyme (NAD) (EC 1.1.1.38, 1.1.1.39), encoded by k141_211_4 or k141_232_11. Rhea 12653, 12654; KEGG R00214; MetaNetX MNXR101446.
- L-Malate + NADP+ => CO2 + NADPH + Pyruvate in the cytosol. Malic enzyme (NADP) (EC 1.1.1.40), encoded by k141_211_4 or k141_232_11. Rhea 18253, 18254; KEGG R00216; MetaNetX MNXR101443.
- H2O + Diphosphate => H+ + 2 Phosphate in the cytosol. Inorganic diphosphatase (EC 3.6.1.1), encoded by k141_133_90 or k141_210_25 or k141_211_45 or k141_278_95. Rhea 24576, 24577; KEGG R00004; MetaNetX MNXR100808.
- H2O + Inorganic triphosphate => H+ + Phosphate + Diphosphate in the cytosol. Inorganic triphosphatase (EC 3.6.1.25), encoded by k141_133_90 or k141_211_45. Rhea 14157, 14158; KEGG R00138; MetaNetX MNXR103069.
- CO2 + H2O + Phosphoenolpyruvate => H+ + Oxaloacetate + Phosphate in the cytosol. Phosphoenolpyruvate carboxylase (EC 4.1.1.31), encoded by k141_4_61. Rhea 23072, 23073; KEGG R00345; MetaNetX MNXR103096.
- ATP + Oxaloacetate => ADP + CO2 + Phosphoenolpyruvate in the cytosol. Phosphoenolpyruvate carboxykinase (EC 4.1.1.49), encoded by k141_198_60. Rhea 18617, 18618; KEGG R00341; MetaNetX MNXR103099.

Genes: k141_77_13, k141_31_7, k141_77_14, k141_211_4, k141_232_11, k141_133_90, k141_210_25, k141_211_45, k141_278_95, k141_4_61, k141_198_60

Subsystem: Anaplerotic Reactions